COA METABOLISM in an organism or community that the file does not name
Subsystem of reduced_model_ZeLa_P2_Bio146 (LewisLabUCSD/iCHO3K), a genome-scale metabolic model of an organism or community that the file does not name. It holds 18 reactions and 13 genes.

1. N-((R)-Pantothenoyl)-L-cysteine carboxy-lyase Pantothenate and CoA biosynthesis EC:4.1.1.30 (r0580)
   proton + n-[(r)-pantothenoyl]-l-cysteinate <=> co2 + pantetheine  (cytosol)

2. ATP:pantetheine 4'-phosphotransferase (r0578)
   atp c10h12n5o13p3 + pantetheine => proton + adp c10h12n5o10p2 + pantetheine 4'-phosphate  (cytosol)
   Genes: Pank3 or Pank2 or Pank1 or Pank4

3. phosphatase (pan4p) (PAN4PP), EC 3.1.3.-
   h2o + pantetheine 4'-phosphate => phosphate + pantetheine  (cytosol)

4. Hydrolase Class ( RXN R02973) (PNTEH), EC 3.5.1.92
   h2o + pantetheine => (r)-pantothenate + cysteamine  (cytosol)
   Genes: Vnn1

5. pantothenate kinase (PNTK), EC 2.7.1.33
   atp c10h12n5o13p3 + (r)-pantothenate => proton + adp c10h12n5o10p2 + d-4'-phosphopantothenate  (cytosol)
   Genes: Pank3 or Pank2 or Pank1 or Pank4

6. (R)-4-Phosphopantothenate:L-cysteine ligase EC:6.3.2.5 (PPNCL2)
   l-cysteine + ctp c9h12n3o14p3 + d-4'-phosphopantothenate => proton + diphosphate + cmp c9h12n3o8p + n-((r)-4-phosphopantothenoyl)-l-cysteine  (cytosol)
   Genes: Ppcs

7. phosphopantothenoylcysteine decarboxylase (PPCDC), EC 4.1.1.36
   proton + n-((r)-4-phosphopantothenoyl)-l-cysteine => co2 + pantetheine 4'-phosphate  (cytosol)
   Genes: Ppcdc

8. Phosphopantetheine adenylyltransferase (EC 2.7.7.3) (PTPAT)
   atp c10h12n5o13p3 + proton + pantetheine 4'-phosphate => diphosphate + dephospho-coa  (cytosol)
   Genes: Coasy

9. dephospho-CoA kinase (DPCOAK), EC 2.7.1.24
   atp c10h12n5o13p3 + dephospho-coa => proton + coenzyme a + adp c10h12n5o10p2  (cytosol)
   Genes: Coasy

10. ATP:pantothenate 4-phosphotransferase (r0679), EC 2.7.1.33
   atp c10h12n5o13p3 + n-[(r)-pantothenoyl]-l-cysteinate => proton + adp c10h12n5o10p2 + n-((r)-4-phosphopantothenoyl)-l-cysteine  (cytosol)
   Genes: Pank3 or Pank2 or Pank1 or Pank4

11. ATP:pantothenate 4-phosphotransferase (r0680), EC 2.7.1.33
   atp c10h12n5o13p3 + n-[(r)-pantothenoyl]-l-cysteinate => proton + adp c10h12n5o10p2 + n-((r)-4-phosphopantothenoyl)-l-cysteine  (mitochondrion)
   Genes: Pank3 or Pank2 or Pank1 or Pank4

12. N-[(R)-4-Phosphopantothenoyl]-L-cysteine carboxy-lyase Pantothenate and CoA biosynthesis EC:4.1.1.36 (r0614)
   proton + n-((r)-4-phosphopantothenoyl)-l-cysteine <=> co2 + pantetheine 4'-phosphate  (mitochondrion)
   Genes: Ppcdc

13. ATP:pantetheine-4-phosphate adenylyltransferase Pantothenate and CoA biosynthesis EC:2.7.7.3 (r0590)
   proton + atp c10h12n5o13p3 + pantetheine 4'-phosphate => diphosphate + dephospho-coa  (mitochondrion)
   Genes: Coasy

14. ATP:dephospho-CoA 3-phosphotransferase Pantothenate and CoA biosynthesis EC:2.7.1.24 (r0033)
   atp c10h12n5o13p3 + dephospho-coa => coenzyme a + proton + adp c10h12n5o10p2  (mitochondrion)
   Genes: Coasy

15. Lysosomal Acid Phosphorylase (CoA) (LAPCOAl)
   h2o + coenzyme a => phosphate + dephospho coenzyme a  (lysosome)
   Genes: Acp2 or Acp3 or Acp6 or Acp5

16. ATP:pantothenate 4-phosphotransferase Pantothenate and CoA biosynthesis EC:2.7.1.33 (r0579), EC 2.7.1.34
   atp c10h12n5o13p3 + pantetheine => proton + adp c10h12n5o10p2 + pantetheine 4'-phosphate  (mitochondrion)
   Genes: Pank3 or Pank2 or Pank1 or Pank4

17. phosphopantetheinyl transferase (r0368), EC 2.7.8.7
   coenzyme a + apoprotein => adenosine 3',5'-bismonophosphate + acyl carrier protein  (cytosol)
   Genes: Aasdhppt

18. [Acyl-carrier-protein] 4-pantetheine-phosphohydrolase Pantothenate and CoA biosynthesis EC:3.1.4.14 (r0366)
   h2o + acyl carrier protein => apoprotein + pantetheine 4'-phosphate  (cytosol)